Biosynthesis of type II polyketide products in Staphylococcus aureus (strain NCTC 8325)
Subsystem of Path2Models BMID000000141098, a genome-scale metabolic model of Staphylococcus aureus (strain NCTC 8325). It holds 1 reaction and 1 gene.
The model assigns no subsystems; reactions are grouped by the KEGG pathway of their KEGG reaction, so a group may be only a fragment of its pathway. Arrows are two-way because the pipeline did not curate directions.

- 2 H(+) + NADH(2-) + flavin mononucleotide <=> FMNH2 + NAD(+) in the intracellular. FMNH2:NAD+ oxidoreductase (EC 1.5.1.-, 1.5.1.29, 1.5.1.39, 1.5.1.41, 1.5.1.42), encoded by SAOUHSC_00320.